Chondroitin / heparan sulfate biosynthesis in an organism or community that the file does not name
Subsystem of universal_model_io (krotlkpt/D_glgC_FBA), a genome-scale metabolic model of an organism or community that the file does not name. It holds 45 reactions.
The model file names no subsystems; reactions are grouped by the subsystem or pathway that their identifiers have in BiGG, VMH, KEGG or MetaCyc, so a group may be only a fragment of its pathway.

- UDPgalactose + Xyl-L-Ser (protein) → H+ + Gal-Xyl-L-Ser (protein) + UDP C9H11N2O12P2 in the Golgi apparatus. UDP-D-galactose:D-xylose galactosyltransferase, Golgi apparatus, no gene assigned.
- Gal-Xyl-L-Ser (protein) + UDPgalactose → H+ + (Gal)2-Xyl-L-Ser (protein) + UDP C9H11N2O12P2 in the Golgi apparatus. UDP-D-galactose:galactosylxylose galactosyltransferase, Golgi apparatus (EC 2.4.1.134), no gene assigned.
- (Gal)2-Xyl-L-Ser (protein) + UDP-D-glucuronate → Chondroitin sulfate/heparan sulfate linkage region (GlcA-(Gal)2-Xyl-L-Ser (protein)) + H+ + UDP C9H11N2O12P2 in the Golgi apparatus. UDP-D-glucuronate:galactosylgalactosylxylose glucuronosyltransferase, Golgi apparatus, no gene assigned.
- Chondroitin sulfate/heparan sulfate linkage region (GlcA-(Gal)2-Xyl-L-Ser (protein)) + UDP-N-acetyl-D-galactosamine → Chondroitin sulfate precursor (GalNAc-GlcA-(Gal)2-Xyl-L-Ser (protein)) + H+ + UDP C9H11N2O12P2 in the Golgi apparatus. UDPGal-chondroitin acetylgalactosaminyltransferase I, Golgi, no gene assigned.
- Chondroitin sulfate precursor (GalNAc-GlcA-(Gal)2-Xyl-L-Ser (protein)) + 2 3'-Phosphoadenylyl sulfate → Chondroitin sulfate A (GalNAc4S-GlcA), B (IdoA2S-GalNAc4S), and E (GalNAc4,6diS-GlcA), precursor 1 + 2 H+ + 2 Adenosine 3',5'-bisphosphate in the Golgi apparatus. Chondroitin 4-sulfotransferase, Golgi apparatus, no gene assigned.
- Chondroitin sulfate A (GalNAc4S-GlcA), B (IdoA2S-GalNAc4S), and E (GalNAc4,6diS-GlcA), precursor 1 + 2 3'-Phosphoadenylyl sulfate → Chondroitin sulfate E (GalNAc4,6diS-GlcA), precursor 2 + 2 H+ + 2 Adenosine 3',5'-bisphosphate in the Golgi apparatus. Chondroitin 6-sulfotransferase, Golgi apparatus, no gene assigned.
- Chondroitin sulfate E (GalNAc4,6diS-GlcA), precursor 2 + UDP-D-glucuronate → Chondroitin sulfate E (GalNAc4,6diS-GlcA), precursor 3 + H+ + UDP C9H11N2O12P2 in the Golgi apparatus. Chondroitin glucuronyltransferase II, Golgi apparatus, no gene assigned.
- Chondroitin sulfate E (GalNAc4,6diS-GlcA), precursor 3 + UDP-N-acetyl-D-glucosamine → Chondroitin sulfate E (GalNAc4,6diS-GlcA), precursor 4 + H+ + UDP C9H11N2O12P2 in the Golgi apparatus. Uridine diphosphoacetylgalactosamine-chondroitin acetylgalactosaminyltransferase II, Golgi, no gene assigned.
- Chondroitin sulfate E (GalNAc4,6diS-GlcA), precursor 4 + 3'-Phosphoadenylyl sulfate → Chondroitin sulfate E (GalNAc4,6diS-GlcA), precursor 5b + H+ + Adenosine 3',5'-bisphosphate in the Golgi apparatus. Chondroitin 6-sulfotransferase, Golgi apparatus, no gene assigned.
- Chondroitin sulfate E (GalNAc4,6diS-GlcA), precursor 5b + 3'-Phosphoadenylyl sulfate → Chondroitin sulfate E (GalNAc4,6diS-GlcA) proteoglycan + H+ + Adenosine 3',5'-bisphosphate in the Golgi apparatus. Chondroitin 4-sulfotransferase, Golgi apparatus, no gene assigned.
- Chondroitin sulfate E (GalNAc4,6diS-GlcA), precursor 4 + 3'-Phosphoadenylyl sulfate → Chondroitin sulfate E (GalNAc4,6diS-GlcA), precursor 5a + H+ + Adenosine 3',5'-bisphosphate in the Golgi apparatus. Chondroitin 4-sulfotransferase, Golgi apparatus, no gene assigned.
- Chondroitin sulfate E (GalNAc4,6diS-GlcA), precursor 5a + 3'-Phosphoadenylyl sulfate → Chondroitin sulfate E (GalNAc4,6diS-GlcA) proteoglycan + H+ + Adenosine 3',5'-bisphosphate in the Golgi apparatus. Chondroitin 6-sulfotransferase, Golgi apparatus, no gene assigned.
- Chondroitin sulfate A (GalNAc4S-GlcA), B (IdoA2S-GalNAc4S), and E (GalNAc4,6diS-GlcA), precursor 1 + UDP-D-glucuronate → Chondroitin sulfate A (GalNAc4S-GlcA) and B (IdoA2S-GalNAc4S), precursor 2 + H+ + UDP C9H11N2O12P2 in the Golgi apparatus. Chondroitin glucuronyltransferase II, Golgi apparatus, no gene assigned.
- Chondroitin sulfate A (GalNAc4S-GlcA) and B (IdoA2S-GalNAc4S), precursor 2 + UDP-N-acetyl-D-glucosamine → Chondroitin sulfate A (GalNAc4S-GlcA) and B (IdoA2S-GalNAc4S), precursor 3 + H+ + UDP C9H11N2O12P2 in the Golgi apparatus. Uridine diphosphoacetylgalactosamine-chondroitin acetylgalactosaminyltransferase II, Golgi, no gene assigned.
- Chondroitin sulfate A (GalNAc4S-GlcA) and B (IdoA2S-GalNAc4S), precursor 3 + 3'-Phosphoadenylyl sulfate → Chondroitin sulfate A (GalNAc4S-GlcA) proteoglycan + H+ + Adenosine 3',5'-bisphosphate in the Golgi apparatus. Chondroitin 4-sulfotransferase, Golgi apparatus, no gene assigned.
- Chondroitin sulfate A (GalNAc4S-GlcA) and B (IdoA2S-GalNAc4S), precursor 3 → Chondroitin sulfate B (IdoA2S-GalNAc4S), precursor 4 in the Golgi apparatus. Chondroitin-glucuronate 5-epimerase, no gene assigned.
- Chondroitin sulfate B (IdoA2S-GalNAc4S), precursor 4 + 3'-Phosphoadenylyl sulfate → Chondroitin sulfate B (IdoA2S-GalNAc4s), precursor 5 + H+ + Adenosine 3',5'-bisphosphate in the Golgi apparatus. Chondroitin 4-sulfotransferase, Golgi apparatus, no gene assigned.
- Chondroitin sulfate B (IdoA2S-GalNAc4s), precursor 5 + 3'-Phosphoadenylyl sulfate → Chondroitin sulfate B / dermatan sulfate (IdoA2S-GalNAc4S) proteoglycan + H+ + Adenosine 3',5'-bisphosphate in the Golgi apparatus. Uronyl 2-sulfotransferase, Golgi, no gene assigned.
- Chondroitin sulfate precursor (GalNAc-GlcA-(Gal)2-Xyl-L-Ser (protein)) + 2 3'-Phosphoadenylyl sulfate → Chondroitin sulfate C (GalNAc6S-GlcA) and D (GlcNAc6S-GlcA2S), precursor 1 + 2 H+ + 2 Adenosine 3',5'-bisphosphate in the Golgi apparatus. Chondroitin 6-sulfotransferase, Golgi apparatus, no gene assigned.
- Chondroitin sulfate C (GalNAc6S-GlcA) and D (GlcNAc6S-GlcA2S), precursor 1 + 3'-Phosphoadenylyl sulfate → Chondroitin sulfate D (GlcNAc6S-GlcA2S) precursor 2 + H+ + Adenosine 3',5'-bisphosphate in the Golgi apparatus. Chondroitin 2-sulfotransferase, Golgi, no gene assigned.
- Chondroitin sulfate D (GlcNAc6S-GlcA2S) precursor 2 + UDP-D-glucuronate → Chondroitin sulfate D (GlcNAc6S-GlcA2S), precursor 3 + H+ + UDP C9H11N2O12P2 in the Golgi apparatus. Chondroitin glucuronyltransferase II, Golgi apparatus, no gene assigned.
- Chondroitin sulfate D (GlcNAc6S-GlcA2S), precursor 3 + UDP-N-acetyl-D-glucosamine → Chondroitin sulfate D (GlcNAc6S-GlcA2S), precursor 4 + H+ + UDP C9H11N2O12P2 in the Golgi apparatus. Uridine diphosphoacetylgalactosamine-chondroitin acetylgalactosaminyltransferase II, Golgi, no gene assigned.
- Chondroitin sulfate D (GlcNAc6S-GlcA2S), precursor 4 + 3'-Phosphoadenylyl sulfate → Chondroitin sulfate D (GlcNAc6S-GlcA2S), precursor 5 + H+ + Adenosine 3',5'-bisphosphate in the Golgi apparatus. Chondroitin 6-sulfotransferase, Golgi apparatus, no gene assigned.
- Chondroitin sulfate D (GlcNAc6S-GlcA2S), precursor 5 + 3'-Phosphoadenylyl sulfate → Chondroitin sulfate D (GlcNAc6S-GlcA2S) proteoglycan + H+ + Adenosine 3',5'-bisphosphate in the Golgi apparatus. Chondroitin 2-sulfotransferase, Golgi, no gene assigned.
- Chondroitin sulfate C (GalNAc6S-GlcA) and D (GlcNAc6S-GlcA2S), precursor 1 + 2 3'-Phosphoadenylyl sulfate → Chondroitin sulfate E (GalNAc4,6diS-GlcA), precursor 2 + 2 H+ + 2 Adenosine 3',5'-bisphosphate in the Golgi apparatus. Chondroitin 4-sulfotransferase, Golgi apparatus, no gene assigned.
- Chondroitin sulfate C (GalNAc6S-GlcA) and D (GlcNAc6S-GlcA2S), precursor 1 + UDP-D-glucuronate → Chondroitin sulfate C (GalNAc6S-GlcA), precursor 2 + H+ + UDP C9H11N2O12P2 in the Golgi apparatus. Chondroitin glucuronyltransferase II, Golgi apparatus, no gene assigned.
- Chondroitin sulfate C (GalNAc6S-GlcA), precursor 2 + UDP-N-acetyl-D-glucosamine → Chondroitin sulfate C (GalNAc6S-GlcA), precursor 3 + H+ + UDP C9H11N2O12P2 in the Golgi apparatus. Uridine diphosphoacetylgalactosamine-chondroitin acetylgalactosaminyltransferase II, Golgi, no gene assigned.
- Chondroitin sulfate C (GalNAc6S-GlcA), precursor 3 + 3'-Phosphoadenylyl sulfate → Chondroitin sulfate C (GalNAc6S-GlcA) proteoglycan + H+ + Adenosine 3',5'-bisphosphate in the Golgi apparatus. Chondroitin 6-sulfotransferase, Golgi apparatus, no gene assigned.
- Chondroitin sulfate/heparan sulfate linkage region (GlcA-(Gal)2-Xyl-L-Ser (protein)) + UDP-N-acetyl-D-glucosamine → H+ + Heparan sulfate, precursor 1 + UDP C9H11N2O12P2 in the Golgi apparatus. Alpha-N-acetylglucosaminyltransferase I, Golgi apparatus, no gene assigned.
- Heparan sulfate, precursor 1 + UDP-D-glucuronate → H+ + Heparan sulfate, precursor 2 + UDP C9H11N2O12P2 in the Golgi apparatus. Heparan glucuronyltransferase II, no gene assigned.
- Heparan sulfate, precursor 2 + UDP-N-acetyl-D-glucosamine → H+ + Heparan sulfate, precursor 3 + UDP C9H11N2O12P2 in the Golgi apparatus. Alpha-N-acetylglucosaminyltransferase II, no gene assigned.
- Heparan sulfate, precursor 3 + UDP-D-glucuronate → H+ + Heparan sulfate, precursor 4 + UDP C9H11N2O12P2 in the Golgi apparatus. Heparan glucuronyltransferase II, no gene assigned.
- Heparan sulfate, precursor 4 + UDP-N-acetyl-D-glucosamine → H+ + Heparan sulfate, precursor 5 + UDP C9H11N2O12P2 in the Golgi apparatus. Alpha-N-acetylglucosaminyltransferase II, no gene assigned.
- Heparan sulfate, precursor 5 + UDP-D-glucuronate → H+ + Heparan sulfate, precursor 6 + UDP C9H11N2O12P2 in the Golgi apparatus. Heparan glucuronyltransferase II, no gene assigned.
- Heparan sulfate, precursor 6 + UDP-N-acetyl-D-glucosamine → H+ + Heparan sulfate, precursor 7 + UDP C9H11N2O12P2 in the Golgi apparatus. Alpha-N-acetylglucosaminyltransferase II, no gene assigned.
- Heparan sulfate, precursor 7 + UDP-D-glucuronate → H+ + Heparan sulfate, precursor 8 + UDP C9H11N2O12P2 in the Golgi apparatus. Heparan glucuronyltransferase II, no gene assigned.
- Heparan sulfate, precursor 8 + UDP-N-acetyl-D-glucosamine → H+ + Heparan sulfate, precursor 9 + UDP C9H11N2O12P2 in the Golgi apparatus. Alpha-N-acetylglucosaminyltransferase II, no gene assigned.
- 4 H2O + Heparan sulfate, precursor 9 + 4 3'-Phosphoadenylyl sulfate → 4 Acetate + 4 H+ + Heparan sulfate, precursor 10 + 4 Adenosine 3',5'-bisphosphate in the Golgi apparatus. GlcNAc N-deacetylase / N-sulfotransferase, no gene assigned.
- Heparan sulfate, precursor 10 → Heparan sulfate, precursor 11 in the Golgi apparatus. Heparosan-N-sulfate-glucuronate 5-epimerase, no gene assigned.
- Heparan sulfate, precursor 11 + 2 3'-Phosphoadenylyl sulfate → 2 H+ + Heparan sulfate, precursor 12 + 2 Adenosine 3',5'-bisphosphate in the Golgi apparatus. Uronyl 2-sulfotransferase, Golgi, no gene assigned.
- Heparan sulfate, precursor 12 + 3 3'-Phosphoadenylyl sulfate → 3 H+ + Heparan sulfate, precursor 13 + 3 Adenosine 3',5'-bisphosphate in the Golgi apparatus. Heparan sulfate 6-sulfotransferase, Golgi apparatus, no gene assigned.
- Heparan sulfate, precursor 13 + 3'-Phosphoadenylyl sulfate → H+ + Heparan sulfate, precursor 14 + Adenosine 3',5'-bisphosphate in the Golgi apparatus. Heparin-glucosamine 3-O-sulfotransferase, no gene assigned.
- Heparan sulfate, precursor 14 + 3'-Phosphoadenylyl sulfate → H+ + Heparan sulfate, precursor 15 + Adenosine 3',5'-bisphosphate in the Golgi apparatus. Heparin-glucosamine 3-O-sulfotransferase, no gene assigned.
- Heparan sulfate, precursor 15 + 3'-Phosphoadenylyl sulfate → H+ + Heparan sulfate proteoglycan + Adenosine 3',5'-bisphosphate in the Golgi apparatus. Heparin-glucosamine 3-O-sulfotransferase, no gene assigned.
- Protein-linked serine residue (glycosaminoglycan attachment site) + UDP-D-xylose → H+ + UDP C9H11N2O12P2 + Xyl-L-Ser (protein) in the endoplasmic reticulum. UDP-xylose:protein xylosyltransferase, endoplasmic reticulum, no gene assigned.